AGORA 1.03 Candidatus Nitrososphaera gargensis Ga9.2: Pentose phosphate pathway
Organism: Candidatus Nitrososphaera gargensis Ga9.2
13 reactions and 14 genes.

1. Deoxyribokinase (DRBK), EC 2.7.1.15
   ATP + 2-deoxy-D-ribose → 2-deoxy-D-ribose 5-phosphate(2-) + ADP + H+  (cytosol)
   Genes: g.238840.CDS.1267 or g.238840.CDS.2224 or g.238840.CDS.3000

2. Phosphogluconate Dehydrogenase (GND), EC 1.1.1.351, 1.1.1.44
   6-Phospho-D-gluconate + NADP+ → CO2 + NADPH + D-ribulose 5-phosphate(2-)  (cytosol)
   Genes: g.238840.CDS.262 or g.238840.CDS.388 or g.238840.CDS.460

3. Ribulose 5-Phosphate 3-Epimerase (RPE), EC 5.1.3.1
   D-ribulose 5-phosphate(2-) ⇌ D-xylulose 5-phosphate(2-)  (cytosol)
   Genes: unknown gene

4. Transketolase (TKT1), EC 2.2.1.1
   alpha-D-Ribose 5-phosphate + D-xylulose 5-phosphate(2-) ⇌ Glyceraldehyde 3-phosphate + Sedoheptulose 7-phosphate  (cytosol)
   Genes: g.238840.CDS.3079 or g.238840.CDS.3029

5. Transaldolase (TALA), EC 2.2.1.2
   Glyceraldehyde 3-phosphate + Sedoheptulose 7-phosphate ⇌ D-Erythrose 4-phosphate + D-Fructose 6-phosphate  (cytosol)
   Genes: g.238840.CDS.3513

6. Transketolase (TKT2), EC 2.2.1.1
   D-Erythrose 4-phosphate + D-xylulose 5-phosphate(2-) ⇌ D-Fructose 6-phosphate + Glyceraldehyde 3-phosphate  (cytosol)
   Genes: g.238840.CDS.3079 or g.238840.CDS.3029

7. Ribose-5-Phosphate Isomerase (RPI), EC 5.3.1.6
   alpha-D-Ribose 5-phosphate ⇌ D-ribulose 5-phosphate(2-)  (cytosol)
   Genes: g.238840.CDS.648 or g.238840.CDS.1646

8. phosphogluconate dehydrogenase, NAD-dependent (GND2)
   6-Phospho-D-gluconate + NAD+ → CO2 + NADH + D-ribulose 5-phosphate(2-)  (cytosol)
   Genes: g.238840.CDS.262 or g.238840.CDS.460 or g.238840.CDS.388

9. beta-D-Glucose:NAD+ 1-oxoreductase (GNOX)
   beta D-glucose + NAD+ ⇌ Gluconolactone + H+ + NADH  (cytosol)
   Genes: g.238840.CDS.528 or g.238840.CDS.528

10. beta-D-Glucose:NADP+ 1-oxoreductase (GNOXy)
   beta D-glucose + NADP+ ⇌ Gluconolactone + H+ + NADPH  (cytosol)
   Genes: g.238840.CDS.528 or g.238840.CDS.528

11. Phosphopentomutase (PPM), EC 5.4.2, 5.4.2.2, 5.4.2.7
   alpha-D-Ribose 1-phosphate ⇌ alpha-D-Ribose 5-phosphate  (cytosol)
   Genes: g.238840.CDS.212

12. Phosphoribosylpyrophosphate Synthetase (PRPPS), EC 2.7.6.1
   ATP + alpha-D-Ribose 5-phosphate ⇌ AMP + H+ + 5-Phospho-alpha-D-ribose 1-diphosphate  (cytosol)
   Genes: g.238840.CDS.2368

13. Ribokinase (RBK), EC 2.7.1.15
   ATP + D-ribose → ADP + H+ + alpha-D-Ribose 5-phosphate  (cytosol)
   Genes: g.238840.CDS.3000 or g.238840.CDS.2224 or g.238840.CDS.1267